One subsystem of Coxiella_burnetii_RSA_493_SEED_model (dengxiao01/model_contorl), a genome-scale metabolic model of Coxiella burnetii RSA 493: 2 reactions and 1 gene.
The model file names no subsystems; reactions are grouped by the subsystem or pathway that their identifiers have in BiGG, VMH, KEGG or MetaCyc, so a group may be only a fragment of its pathway.

1. mnxr96952c3c2, EC 3.6.3.4
   ATP [cytoplasm] + Cu(2+) [extracellular region] + H2O [cytoplasm] -> H(+) [cytoplasm] + ADP [cytoplasm] + Cu(2+) [cytoplasm] + phosphate [cytoplasm]
   Genes: peg.1434
   MetaNetX MNXR96952

Boundary reactions, extracellular region, both ways: Mn(2+).

Subsystem: Transport, Inner Membrane